iJL197 (jclachance/iJL208): Reactions with no subsystem
Organism: an organism or community that the file does not name
4 reactions and 1 gene.

1. Mannose-1-phosphate guanylyltransferase (GDP), EC 2.7.7.22
   GTP + H+ + D-Mannose 1-phosphate → GDP-D-mannose + Phosphate  (cytosol)
   Genes: Mfl278

2. Phosphofructokinase tagatose, EC 2.7.1.11, 2.7.1.144, 2.7.1.56
   ATP + D-Tagatose 6-phosphate ⇌ ADP + H+ + D-Tagatose 1,6-biphosphate  (cytosol)

3. Phosphofructokinase Sedoheptulose, EC 2.7.1, 2.7.1.11
   ATP + Sedoheptulose 7-phosphate ⇌ ADP + H+ + Sedoheptulose 1,7-bisphosphate  (cytosol)

4. Biomass objective function
   0.501149 L-Alanyl-tRNA(Ala) + 0.10969 L-Arginyl-tRNA(Arg) + 0.237151 L-Asparaginyl-tRNA(Asn) + 0.215942 L-Aspartyl-tRNA(Asp) + 0.264309 ATP + 0.0207928 Calcium + 0.0235053 Chloride + 0.0141403 Co2+ + 0.100758 CTP + 0.0131139 Cu2+ + 0.0225456 L-Cysteinyl-tRNA(Cys) + 0.0181164 dATP + 0.00726675 dCTP + 0.00638056 dGTP + 0.018655 dTTP + 0.286069 L-Glutamyl-tRNA(Glu) + 0.524201 Glycyl-tRNA(Gly) + 0.116568 GTP + 0.0462917 L-Histidyl-tRNA(His) + 0.349182 L-Isoleucyl-tRNA(Ile) + 0.0213138 potassium + 0.33252 L-Leucyl-tRNA(Leu) + 0.373455 L-Lysine-tRNA (Lys) + 0.0884883 L-Methionyl-tRNA (Met) + 0.0342865 magnesium + 0.0151686 Mn2+ + 0.00521037 Molybdate + 0.036248 Sodium + 0.0461976 Ammonium + 0.0141981 Nickel + 0.11983 L-Phenylalanyl-tRNA(Phe) + 0.137718 L-Prolyl-tRNA(Pro) + 0.303266 L-Seryl-tRNA(Ser) + 0.266496 L-Threonyl-tRNA(Thr) + 0.0167442 L-Tryptophanyl-tRNA(Trp) + 0.0821225 L-Tyrosyl-tRNA(Tyr) + 0.211314 UTP + 0.331687 L-Valyl-tRNA(Val) + 0.0127403 Zinc → 0.0504187 Diphosphate + 0.501149 tRNA(Ala) + 0.10969 tRNA(Arg) + 0.237151 tRNA(Asn) + 0.215942 tRNA(Asp) + 0.0225456 tRNA(Cys) + 0.286069 tRNA (Glu) + 0.524201 tRNA(Gly) + 0.0462917 tRNA(His) + 0.349182 tRNA(Ile) + 0.33252 tRNA(Leu) + 0.373455 tRNA(Lys) + 0.0884883 tRNA(Met) + 0.11983 tRNA(Phe) + 0.137718 tRNA(Pro) + 0.303266 tRNA(Ser) + 0.266496 tRNA(Thr) + 0.0167442 tRNA(Trp) + 0.0821225 tRNA(Tyr) + 0.331687 tRNA(Val)  (cytosol)